# Alanine, aspartate and glutamate metabolism - Helicobacter pylori Puno135
KEGG pathway heu00250
Organism: Helicobacter pylori Puno135 (Prokaryotes > Bacteria > Campylobacterota > Helicobacter)
The steps and any description are KEGG's general ones. This genome's genes are matched to them by orthology.
Class: Metabolism > Amino acid metabolism

## Reactions
- L-Glutamate <=> Ammonia + 2-Oxoglutarate. L-Glutamate + NADP+ + H2O <=> 2-Oxoglutarate + Ammonia + NADPH + H+ (R00248, EC 1.4.1.4). Catalysed by glutamate dehydrogenase (NADP+): HPPN135_05485.
- L-Glutamate => L-Glutamine. ATP + L-Glutamate + Ammonia <=> ADP + Orthophosphate + L-Glutamine (R00253, EC 6.3.1.2). Catalysed by glutamine synthetase: HPPN135_02505.
- L-Glutamine => Ammonia + L-Glutamate. L-Glutamine + H2O <=> L-Glutamate + Ammonia (R00256, EC 6.3.5.5). Catalysed by carbamoyl-phosphate synthase large subunit: carB (HPPN135_04540); carbamoyl-phosphate synthase small subunit: HPPN135_06345.
- L-Glutamine => Carbamoyl phosphate. 2 ATP + L-Glutamine + HCO3- + H2O <=> 2 ADP + Orthophosphate + L-Glutamate + Carbamoyl phosphate (R00575, EC 6.3.5.5). Catalysed by carbamoyl-phosphate synthase large subunit: carB; carbamoyl-phosphate synthase small subunit: HPPN135_06345.
- L-Glutamine => D-Glucosamine 6-phosphate. L-Glutamine + D-Fructose 6-phosphate <=> L-Glutamate + D-Glucosamine 6-phosphate (R00768, EC 2.6.1.16). Catalysed by glutamine---fructose-6-phosphate transaminase (isomerizing): HPPN135_07725.
- (S)-1-Pyrroline-5-carboxylate <=> L-Glutamate. (S)-1-Pyrroline-5-carboxylate + NAD+ + 2 H2O <=> L-Glutamate + NADH + H+ (R00707, EC 1.2.1.88). Catalysed by RHH-type transcriptional regulator, proline utilization regulon repressor / proline dehydrogenase / delta 1-pyrroline-5-carboxylate dehydrogenase: HPPN135_00280.
- (S)-1-Pyrroline-5-carboxylate <=> L-Glutamate. (S)-1-Pyrroline-5-carboxylate + NADP+ + 2 H2O <=> L-Glutamate + NADPH + H+ (R00708, EC 1.2.1.88). Catalysed by RHH-type transcriptional regulator, proline utilization regulon repressor / proline dehydrogenase / delta 1-pyrroline-5-carboxylate dehydrogenase: HPPN135_00280.
- Pyruvate => L-Alanine. L-Alanine + NAD+ + H2O <=> Pyruvate + Ammonia + NADH + H+ (R00396, EC 1.4.1.1). Catalysed by alanine dehydrogenase: HPPN135_07775.
- L-Aspartate <=> Oxaloacetate. L-Aspartate + 2-Oxoglutarate <=> Oxaloacetate + L-Glutamate (R00355, EC 2.6.1.1). Catalysed by aspartate aminotransferase: HPPN135_03310.
- L-Asparagine => L-Aspartate. L-Asparagine + H2O <=> L-Aspartate + Ammonia (R00485, EC 3.5.1.1). Catalysed by L-asparaginase: HPPN135_03535.
- L-Aspartate => Fumarate. L-Aspartate <=> Fumarate + Ammonia (R00490, EC 4.3.1.1). Catalysed by aspartate ammonia-lyase: aspA (HPPN135_03205).
- L-Aspartate => N6-(1,2-Dicarboxyethyl)-AMP. GTP + IMP + L-Aspartate <=> GDP + Orthophosphate + N6-(1,2-Dicarboxyethyl)-AMP (R01135, EC 6.3.4.4). Catalysed by adenylosuccinate synthase: HPPN135_01320.
- N6-(1,2-Dicarboxyethyl)-AMP => Fumarate. N6-(1,2-Dicarboxyethyl)-AMP <=> Fumarate + AMP (R01083, EC 4.3.2.2). Catalysed by adenylosuccinate lyase: HPPN135_05685.
- L-Aspartate => N-Carbamoyl-L-aspartate. Carbamoyl phosphate + L-Aspartate <=> Orthophosphate + N-Carbamoyl-L-aspartate (R01397, EC 2.1.3.2). Catalysed by aspartate carbamoyltransferase catalytic subunit: pyrB (HPPN135_01865).
